1249615.4 (emmamglass/PATHGENN): Pentose phosphate pathway
Organism: Mycobacterium tuberculosis K
14 reactions and 18 genes.
The model file names no subsystems; reactions are grouped by the subsystem or pathway that their identifiers have in BiGG, VMH, KEGG or MetaCyc, so a group may be only a fragment of its pathway.
The model names genes by KEGG entries, such as mtl:CCDC5180_2221. These are probably homologs, not this organism's own genes.

- Glycerate + ATP <=> 2-Phospho-D-glycerate + ADP + H+ in the cytosol. ATP:(R)-glycerate 2-phosphotransferase (EC 2.7.1.-, 2.7.1.165, 2.7.1.31), encoded by mtu:Rv2205c.
- D-Ribose + ATP <=> ribose-5-phosphate + ADP + H+ in the cytosol. Ribokinase (EC 2.7.1.15), encoded by mtl:CCDC5180_2221.
- ribose-5-phosphate <=> D-Ribulose5-phosphate in the cytosol. 5-phosphoribose isomerase (EC 5.3.1.6), encoded by mtu:Rv2465c.
- 6-Phospho-D-gluconate + NADP <=> NADPH + CO2 + D-Ribulose5-phosphate in the cytosol. Phosphogluconate Dehydrogenase (Decarboxylating) (EC 1.1.1.351, 1.1.1.44), encoded by mtu:Rv1122 or snu:SPNA45_01674 or mtc:MT1892 or mkr:MKOR_00050.
- D-Ribulose5-phosphate <=> D-Xylulose5-phosphate in the cytosol. Erythrose-4-Phosphate Epimerase (EC 5.1.3.1), encoded by mtc:MT1452.
- alpha-D-Ribose 5-phosphate + D-Xylulose5-phosphate <=> Glyceraldehyde3-phosphate + Sedoheptulose7-phosphate in the cytosol. Transketolase (EC 2.2.1.1), encoded by mtf:TBFG_11477 or apv:Apar_0129.
- deoxyribose-5-phosphate <=> Acetaldehyde + Glyceraldehyde3-phosphate in the cytosol. 2-Deoxy-D-Ribose-5-Phosphate Acetaldehyde-Lyase (D-Glyceraldehyde-3-Phosphate-Forming) (EC 4.1.2.4), encoded by mtu:Rv0478.
- D-Xylulose5-phosphate + D-Erythrose4-phosphate <=> 6-O-phosphonato-beta-D-fructofuranose + Glyceraldehyde3-phosphate in the cytosol. D-Fructose 6-phosphate:D-glyceraldehyde-3-phosphate glycolaldehyde transferase (EC 2.2.1.1), encoded by mtf:TBFG_11477 or apv:Apar_0129.
- Glyceraldehyde3-phosphate + Sedoheptulose7-phosphate <=> D-fructose-6-phosphate + D-Erythrose4-phosphate in the cytosol. Transaldolase (EC 2.2.1.2), encoded by mtc:MT1495.
- ATP + ribose-5-phosphate <=> AMP + H+ + PRPP in the cytosol. 5-phosphoribose pyrophosphorylase (EC 2.7.6.1), encoded by mtu:Rv1017c.
- deoxyribose-5-phosphate + ADP + H+ <=> Thyminose + ATP in the cytosol. Deoxyribokinase (EC 2.7.1.15), encoded by mtl:CCDC5180_2221.
- NADP + beta-D-Glucose 6-phosphate <=> NADPH + H+ + 6-phospho-D-glucono-1-5-lactone in the cytosol. 6-phosphoglucose dehydrogenase (EC 1.1.1.49), encoded by mtu:Rv1447c or mtu:Rv1121.
- 6-phospho-D-glucono-1-5-lactone + H2O <=> H+ + 6-Phospho-D-gluconate in the cytosol. 6-Phosphogluconolactonase (EC 3.1.1.31), encoded by mtu:Rv1445c.
- Q + ALPHA-D-GLUCOSE <=> Gluconolactone + QH2 in the cytosol. D-glucose:ubiquinone oxidoreductase (EC 1.1.5.2), encoded by add:HUW48_12280 or ppru:FDP22_18520.